AGORA 1.03 Corynebacterium striatum ATCC 6940: genome-scale metabolic model of Corynebacterium striatum ATCC 6940
AGORA reconstructs the metabolism of human gut microbes semi-automatically (Magnusdottir et al. 2017, PMID 27893703).

The model has 1266 reactions, 1113 metabolites and 721 genes. Metabolites by compartment: cytosol 987, extracellular space 126.

Subsystems (reactions, genes):
- Transport, extracellular: 143, 72
- Exchange/demand reaction: 134, 102
- Glycerophospholipid metabolism: 127, 16
- Fatty acid synthesis: 93, 12
- Nucleotide interconversion: 66, 38
- Cell wall biosynthesis: 41, 18
- Valine, leucine, and isoleucine metabolism: 30, 24
- Folate metabolism: 29, 20
- Lipopolysaccharide biosynthesis: 29, 2
- Glycolysis/gluconeogenesis: 28, 35
- Arginine and proline metabolism: 22, 18
- Methionine and cysteine metabolism: 21, 21
- Citric acid cycle: 20, 18
- NAD metabolism: 19, 15
- Pyruvate metabolism: 18, 26
- Peptide metabolism: 18, 6
- Ubiquinone and other terpenoid-quinone biosynthesis: 18, 9
- Glycine, serine, alanine, and threonine metabolism: 18, 24
- Histidine metabolism: 17, 24
- Terpenoid backbone biosynthesis: 17, 9
- Pentose phosphate pathway: 17, 17
- Vitamin B2 metabolism: 15, 11
- Phenylalanine metabolism: 15, 15
- Propanoate metabolism: 14, 20
- Tyrosine metabolism: 13, 13
- Tryptophan metabolism: 13, 15
- CoA synthesis: 12, 12
- Vitamin B12 metabolism: 12, 6
- Purine synthesis: 12, 12
- Starch and sucrose metabolism: 12, 7
- Pyrimidine synthesis: 12, 14
- Purine catabolism: 11, 11
- Aminosugar metabolism: 10, 10
- Thiamine metabolism: 10, 7
- Alanine and aspartate metabolism: 10, 10
- Reactions with no subsystem: 10, 16
- Pyrimidine catabolism: 10, 5
- Heme synthesis: 10, 10
- Fructose and mannose metabolism: 10, 11
- Vitamin B6 metabolism: 8, 9
- Lysine metabolism: 8, 9
- Glutamate metabolism: 7, 8
- Pentose and glucuronate interconversions: 7, 7
- Fatty acid oxidation: 7, 5
- Urea cycle: 7, 7
- Biotin metabolism: 6, 7
- Sulfur metabolism: 6, 8
- Galactose metabolism: 6, 6
- Unassigned: 6, 10
- beta-Alanine metabolism: 5, 5
- Butanoate metabolism: 5, 8
- Oxidative phosphorylation: 5, 7
- Glyoxylate and dicarboxylate metabolism: 5, 8
- Nucleotide salvage pathway: 4, 5
- Nitrogen metabolism: 4, 5
- Cholesterol metabolism: 3, 2
- Ascorbate and aldarate metabolism: 3, 3
- Miscellaneous: 3, 2
- Inositol phosphate metabolism: 3, 1
- ROS detoxification: 3, 4
- Nucleotide sugar metabolism: 2, 2
- tRNA Charging: 2, 2
- Squalene and cholesterol synthesis: 2, 2
- Bile acid synthesis: 2, 3
- Benzoate degradation: 1, 0
- Aminobenzoate degradation: 1, 2
- Glutathione metabolism: 1, 6
- Tetrahydrobiopterin metabolism: 1, 1
- Aminophosphonate metabolism: 1, 1
- Plant polysaccharide degradation: 1, 1
- Vitamin A metabolism: 1, 2
- Lipoate metabolism: 1, 1
- Selenoamino acid metabolism: 1, 1
- Others: 1, 1
- CoA catabolism: 1, 1

Biomass reaction biomass412: 0.0030965 10-Formyltetrahydrofolate + 0.0030965 2-Demethylmenaquinone 8 + 0.0030965 5-Methyltetrahydrofolate + 0.0030965 acyl carrier protein + 0.025011 Peptidoglycan polymer (n subunits) + 0.0030965 Adenosylcobalamin + 0.42793 L-alanine + 0.0030965 S-Adenosyl-L-methionine + 0.2467 L-argininium(1+) + 0.20083 L-asparagine + 0.20083 L-aspartate(1-) + 40.1102 ATP + 0.0030965 calcium(2+) + 0.0030965 Chloride + 0.010648 cardiolipin (tetraoctadecanoyl, n-C18:0) + 0.010648 cardiolipin (14-methyl-hexadecanoyl, anteiso-C17) + 0.010648 cardiolipin (15-methyl-hexadecanoyl, iso-C17) + 0.0030965 Coenzyme A + 0.0030965 Co2+ + 0.025011 core oligosaccharide lipid A + 0.084104 CTP + 0.0030965 Cu2+ + 0.076146 L-cysteine + 0.013712 dATP + 0.018327 dCTP + 0.018327 dGTP + DNA replication + 0.013712 dTTP + 0.0030965 Flavin adenine dinucleotide oxidized + 0.0030965 Fe2+ + 0.0030965 Fe3+ + 0.21909 L-glutamine + 0.21909 L-glutamate(1-) + 0.50987 Glycine + 0.0030965 Reduced glutathione + 0.13541 GTP + 35.5403 Water + 0.079264 L-histidine + 0.2418 L-isoleucine + 0.0030965 potassium + 0.37539 L-leucine + 0.28544 L-lysinium(1+) + 0.1278 L-methionine + 0.0030965 magnesium + 0.0030965 Mn2+ + 0.0030965 Menaquinone 8 + 0.0030965 Nicotinamide adenine dinucleotide + 0.0030965 Nicotinamide adenine dinucleotide phosphate + 0.010648 phosphatidylethanolamine (dioctadecanoyl, n-C18:0) + 0.010648 Phosphatidylethanolamine (14-methyl-hexadecanoyl, anteiso-C17) + 0.010648 Phosphatidylethanolamine (15-methyl-hexadecanoyl, iso-C17) + 0.010648 Phosphatidylglycerol (dioctadecanoyl, n-C18:0) + 0.010648 Phosphatidylglycerol (14-methyl-hexadecanoyl, anteiso-C17) + 0.010648 Phosphatidylglycerol (15-methyl-hexadecanoyl, iso-C17) + 0.15452 L-phenylalanine + 0.0030965 Protoheme + 0.18435 L-proline + Protein biosynthesis + 0.0030965 Putrescine + 0.0030965 Pyridoxal 5-phosphate + 0.0030965 Ubiquinone-8 + 0.0030965 Riboflavin + RNA transcription + 0.17946 L-serine + 0.0030965 Siroheme + 0.0030965 sulfate + 0.0030965 Spermidine + 0.0030965 5,6,7,8-Tetrahydrofolate + 0.0030965 Thiamine diphosphate + 0.21107 L-threonine + 0.047202 L-tryptophan + 0.12068 L-tyrosine + 0.025011 Undecaprenyl diphosphate + 0.090832 UTP + 0.35223 L-valine + 0.0030965 Zinc => 0.025011 Peptidoglycan polymer (n-1 subunits) + 40 ADP + 0.0030965 apoprotein + Produced biomass + 0.0030965 Cobinamide + 0.0030965 5,6-Dimethylbenzimidazole + 40 proton + 39.9969 hydrogenphosphate + 0.4846 Diphosphate